De Novo Triacylglycerol Biosynthesis TG(i-19:0/i-20:0/i-20:0) (SMP0103636, PW104676)

Organism: Mus musculus
Category: Metabolic

Description:
A triglyceride (TG, triacylglycerol, TAG, or triacylglyceride) is an ester derived from glycerol and three fatty acids. Triglycerides are the main constituents of body fat in humans and other animals, as well as vegetable fat. They are also present in the blood to enable the bidirectional transference of adipose fat and blood glucose from the liver, and are a major component of human skin oils (Wikipedia). De novo biosynthesis of triglycerides is also known as the phosphatidic acid pathway, and it is mainly associated with the liver and adipose tissue. All membrane-localized enzymes are coloured dark green in the image. First, dihydroxyacetone phosphate (or glycerone phosphate) from glycolysis is used by the cytosolic enzyme glycerol-3-phosphate dehydrogenase [NAD(+)] to synthesize sn-glycerol 3-phosphate. Second, the mitochondrial outer membrane enzyme glycerol-3-phosphate acyltransferase esterifies an acyl-group to the sn-1 position of sn-glycerol 3-phosphate to form 1-acyl-sn-glycerol 3-phosphate (lysophosphatidic acid or LPA). The next three steps are localized to the endoplasmic reticulum membrane. The enzyme 1-acyl-sn-glycerol-3-phosphate acyltransferase converts LPA into phosphatidic acid (1,2-diacyl-sn-glycerol 3-phosphate) by esterifying an acyl-group to the sn-2 position of the glycerol backbone. Next, magnesium-dependent phosphatidate phosphatase catalyzes the conversion of phosphatidic acid into diacylglycerol. Last, the enzyme diacylglycerol O-acyltransferase synthesizes triacylglycerol from diacylglycerol and a fatty acyl-CoA.

Reactions and transport:
1. NADH + Dihydroxyacetone phosphate + Hydrogen Ion => NAD + Glycerol 3-phosphate; enzyme: Glycerol-3-phosphate dehydrogenase [NAD(+)], cytoplasmic (Gpd1)
2. Isononadecanoyl-CoA + Glycerol 3-phosphate => Coenzyme A + LPA(i-19:0/0:0); enzyme: Glycerol-3-phosphate acyltransferase 1, mitochondrial (Gpam)
3. Transport: LPA(i-19:0/0:0) [Mitochondrial Outer Membrane] => LPA(i-19:0/0:0) [Endoplasmic Reticulum Membrane]
4. LPA(i-19:0/0:0) + Isoeicosanoyl-CoA => Coenzyme A + PA(i-19:0/i-20:0); enzyme: 1-acyl-sn-glycerol-3-phosphate acyltransferase beta (Agpat2)
5. PA(i-19:0/i-20:0) + Water => DG(i-19:0/i-20:0/0:0) + Phosphate; enzyme: Phosphatidate phosphatase LPIN1 (Lpin1)
6. Isoeicosanoyl-CoA + DG(i-19:0/i-20:0/0:0) => Coenzyme A + TG(i-19:0/i-20:0/i-20:0); enzyme: Diacylglycerol O-acyltransferase 1 (Dgat1)

Linked pathways:
Glycolysis via Dihydroxyacetone phosphate

Proteins:
Diacylglycerol O-acyltransferase 1 (Dgat1, Q9Z2A7); Glycerol-3-phosphate acyltransferase 1, mitochondrial (Gpam, Q61586); Phosphatidate phosphatase LPIN1 (Lpin1, Q91ZP3); 1-acyl-sn-glycerol-3-phosphate acyltransferase beta (Agpat2, Q8K3K7); Glycerol-3-phosphate dehydrogenase [NAD(+)], cytoplasmic (Gpd1, P13707)

Metabolites:
Coenzyme A; DG(i-19:0/i-20:0/0:0); Dihydroxyacetone phosphate; Glycerol 3-phosphate; Hydrogen Ion; Isoeicosanoyl-CoA; Isononadecanoyl-CoA; LPA(i-19:0/0:0); NAD; NADH; PA(i-19:0/i-20:0); Phosphate; TG(i-19:0/i-20:0/i-20:0); Water